# Acarbose and validamycin biosynthesis - Nostoc sp. UHCC 0702
KEGG pathway nosu00525
Organism: Nostoc sp. UHCC 0702 (Prokaryotes > Bacteria > Cyanobacteriota > Nostoc)
Genes are placed on KEGG's reference pathway by orthology. The organism may not use every step.
Only part of this genome's gene assignments is listed here.
Class: Metabolism > Biosynthesis of other secondary metabolites

## Reactions
* D-Glucose 1-phosphate => dTDP-glucose. dTTP + D-Glucose 1-phosphate <=> Diphosphate + dTDP-glucose (R02328, EC 2.7.7.24). Catalysed by glucose-1-phosphate thymidylyltransferase: rfbA (JYQ62_24610).
* dTDP-glucose => dTDP-4-oxo-6-deoxy-D-glucose. dTDP-glucose <=> dTDP-4-oxo-6-deoxy-D-glucose + H2O (R06513, EC 4.2.1.46). Catalysed by dTDP-glucose 4,6-dehydratase: rfbB (JYQ62_24605).
